B. fragilis ATCC 25285 (complicatedZ/CGP): Alanine, aspartate and glutamate metabolism
Organism: an organism or community that the file does not name
17 reactions and 17 genes.
The model file names no subsystems; reactions are grouped by the subsystem or pathway that their identifiers have in BiGG, VMH, KEGG or MetaCyc, so a group may be only a fragment of its pathway.

- H2O + NAD + L-Alanine <-> NADH + NH3 + Pyruvate + H+ in the cytosol. L-Alanine:NAD+ oxidoreductase (deaminating) (EC 1.4.1.1), encoded by IDFEBDIA_01343.
- 2-Oxoglutarate + L-Alanine <-> Pyruvate + L-Glutamate in the cytosol. L-Alanine:2-oxoglutarate aminotransferase (EC 2.6.1.2), encoded by IDFEBDIA_01524.
- ATP + NH3 + L-Glutamate -> ADP + Phosphate + L-Glutamine + H+ in the cytosol. L-Glutamate:ammonia ligase (ADP-forming) (EC 6.3.1.2), encoded by IDFEBDIA_00923.
- H2O + L-Glutamine -> NH3 + L-Glutamate in the cytosol. L-Glutamine amidohydrolase (EC 3.5.1.2, 3.5.1.38, 6.3.5.4), encoded by IDFEBDIA_00381.
- 2-Oxoglutarate + L-Aspartate <-> L-Glutamate + Oxaloacetate in the cytosol. L-Aspartate:2-oxoglutarate aminotransferase (EC 2.6.1.1), encoded by IDFEBDIA_00525.
- L-Glutamate + H+ -> CO2 + GABA in the cytosol. L-glutamate 1-carboxy-lyase (4-aminobutanoate-forming) (EC 4.1.1.15), encoded by IDFEBDIA_00380.
- L-Glutamine + D-fructose-6-phosphate <-> L-Glutamate + D-Glucosamine phosphate in the cytosol. L-glutamine:D-fructose-6-phosphate isomerase (deaminating) (EC 2.6.1.16), encoded by IDFEBDIA_02637.
- H2O + NAD + L-Glutamate <-> NADH + NH3 + 2-Oxoglutarate + H+ in the cytosol. L-Glutamate:NAD+ oxidoreductase (deaminating) (EC 1.4.1.2, 1.4.1.3, 1.4.1.4), encoded by IDFEBDIA_03413 or IDFEBDIA_03441.
- H2O + NADP + L-Glutamate <-> NADPH + NH3 + 2-Oxoglutarate + H+ in the cytosol. L-Glutamate:NADP+ oxidoreductase (deaminating) (EC 1.4.1.3, 1.4.1.4), encoded by IDFEBDIA_03413.
- H2O + ATP + L-Aspartate + L-Glutamine -> PPi + AMP + L-Glutamate + 2 H+ + L-Asparagine in the cytosol. L-aspartate:L-glutamine amido-ligase (AMP-forming) (EC 6.3.5.4), encoded by IDFEBDIA_02639.
- H2O + L-Asparagine -> NH3 + L-Aspartate in the cytosol. L-Asparagine amidohydrolase (EC 3.5.1.1, 3.5.1.38), encoded by IDFEBDIA_00536.
- H2O + O2 + L-Aspartate -> NH3 + H2O2 + Oxaloacetate in the cytosol. L-Aspartic acid:oxygen oxidoreductase (deaminating) (EC 1.4.3.16, 1.4.3.2), encoded by IDFEBDIA_00023.
- ATP + L-Aspartate + Citrulline -> PPi + AMP + 2 H+ + L-Argininosuccinate in the cytosol. L-Citrulline:L-aspartate ligase (AMP-forming) (EC 6.3.4.5), encoded by IDFEBDIA_00462.
- L-Argininosuccinate <-> L-Arginine + Fumarate in the cytosol. 2-(Nomega-L-arginino)succinate arginine-lyase (fumarate-forming) (EC 4.3.2.1), encoded by IDFEBDIA_00438.
- L-Aspartate <-> NH3 + Fumarate in the cytosol. L-Aspartate ammonia-lyase (EC 3.5.1.38, 4.3.1.1), encoded by IDFEBDIA_04083.
- ATP + NH3 + L-Aspartate -> PPi + AMP + 2 H+ + L-Asparagine in the cytosol. L-Aspartate:ammonia ligase (AMP-forming) (EC 6.3.1.1, 6.3.5.4), encoded by IDFEBDIA_03613.
- H2O + 2 ATP + CO2 + NH3 -> 2 ADP + Phosphate + 3 H+ + Carbamoylphosphate in the cytosol. Carbon-dioxide:ammonia ligase (ADP-forming,carbamate-phosphorylating) (EC 6.3.4.16, 6.3.4.16-), encoded by IDFEBDIA_02601.

Genes: IDFEBDIA_00023, IDFEBDIA_01524, IDFEBDIA_00438, IDFEBDIA_00923, IDFEBDIA_00381, IDFEBDIA_01343, IDFEBDIA_00525, IDFEBDIA_00380, IDFEBDIA_00462, IDFEBDIA_00536, IDFEBDIA_02639, IDFEBDIA_03613, IDFEBDIA_02637, IDFEBDIA_03413, IDFEBDIA_03441, IDFEBDIA_02601, IDFEBDIA_04083